One subsystem of AGORA2 Shigella flexneri CCH060, a genome-scale metabolic model of Shigella flexneri CCH060, version 2.01: 24 reactions and 17 genes.

1. oxidoreductase, EC 1.14.13.-
   2-Octaprenyl-3-methyl-6-methoxy-1,4-benzoquinone + Nicotinamide adenine dinucleotide phosphate - reduced + O2 → Water + Nicotinamide adenine dinucleotide phosphate + 2-Octaprenyl-3-methyl-5-hydroxy-6-methoxy-1,4-benzoquinone  (cytosol)
   Genes: 754091.3.718_16.peg

2. 3-demethylubiquinone-9 3-o-methyltransferase, EC 2.1.1.64
   S-Adenosyl-L-methionine + 2-Octaprenyl-3-methyl-5-hydroxy-6-methoxy-1,4-benzoquinone ⇌ S-Adenosyl-L-homocysteine + Ubiquinone-8  (cytosol)
   Genes: 754091.3.2788_11.peg or 754091.3.2788_11.peg

3. S-adenosylmethione:2-demthylmenaquinone methyltransferase (menaquinone 8)
   2-Demethylmenaquinone 8 + S-Adenosyl-L-methionine ⇌ S-Adenosyl-L-homocysteine + proton + Menaquinone 8  (cytosol)
   Genes: 754091.3.4256.peg

4. S-adenosylmethione:2-demthylmenaquinole methyltransferase (menaquinone 8), EC 2.1.1.163
   2-Demethylmenaquinol 8 + S-Adenosyl-L-methionine → S-Adenosyl-L-homocysteine + proton + Menaquinol 8  (cytosol)

5. Chorismate pyruvate lyase, EC 4.1.3.40
   chorismate → 4-hydroxybenzoate + Pyruvate  (cytosol)
   Genes: 754091.3.3941_1.peg

6. Hydroxybenzoate octaprenyltransferase, EC 2.5.1.39
   4-hydroxybenzoate + all-trans-Octaprenyl diphosphate → 3-Octaprenyl-4-hydroxybenzoate + Diphosphate  (cytosol)
   Genes: 754091.3.3942_4.peg

7. Octaprenyl-hydroxybenzoate decarboxylase, EC 4.1.1.-
   3-Octaprenyl-4-hydroxybenzoate + proton → 2-Octaprenylphenol + Carbon dioxide  (cytosol)
   Genes: 754091.3.4248_6.peg

8. R04987, EC 1.14.13.-
   2-Octaprenylphenol + proton + Nicotinamide adenine dinucleotide phosphate - reduced + O2 → 2-Octaprenyl-6-hydroxyphenol + Water + Nicotinamide adenine dinucleotide phosphate  (cytosol)
   Genes: 754091.3.3695.peg

9. 2-octaprenyl-6-hydroxyphenol methylase, EC 2.1.1.222, 2.1.1.64
   2-Octaprenyl-6-hydroxyphenol + S-Adenosyl-L-methionine → 2-Octaprenyl-6-methoxyphenol + S-Adenosyl-L-homocysteine + proton  (cytosol)
   Genes: 754091.3.2788_11.peg or 754091.3.2788_11.peg

10. 2-octaprenyl-6-methoxyphenol hydroxylase, EC 1.14.13.-
   2-Octaprenyl-6-methoxyphenol + O2 → 2-Octaprenyl-6-methoxy-1,4-benzoquinone + Water  (cytosol)
   Genes: 754091.3.3694.peg

11. 2-octaprenyl-6-methoxyphenol hydroxylase (anaerobic), EC 1.14.13.-
   2-Octaprenyl-6-methoxyphenol + 2 ATP + 3 Water + Nicotinamide adenine dinucleotide → 2-Octaprenyl-6-methoxy-1,4-benzoquinol + 2 ADP + 3 proton + Nicotinamide adenine dinucleotide - reduced + 2 hydrogenphosphate  (cytosol)

12. 2-Octaprenyl-6-methoxy-benzoquinol methylase, EC 2.1.1.201
   2-Octaprenyl-6-methoxy-1,4-benzoquinol + S-Adenosyl-L-methionine → 2-Octaprenyl-3-methyl-6-methoxy- 1,4-benzoquinol + S-Adenosyl-L-homocysteine + proton  (cytosol)

13. 2-Octaprenyl-3-methyl-6-methoxy-1,4-benzoquinol hydroxylase (anaerobic), EC 1.14.13.-
   2-Octaprenyl-3-methyl-6-methoxy- 1,4-benzoquinol + 2 ATP + 3 Water + Nicotinamide adenine dinucleotide → 2-Octaprenyl-3-methyl-5-hydroxy-6-methoxy-1,4-benzoquinol + 2 ADP + 3 proton + Nicotinamide adenine dinucleotide - reduced + 2 hydrogenphosphate  (cytosol)

14. 3-Dimethylubiquinonol 3-methyltransferase, EC 2.1.1.64
   2-Octaprenyl-3-methyl-5-hydroxy-6-methoxy-1,4-benzoquinol + S-Adenosyl-L-methionine → S-Adenosyl-L-homocysteine + proton + Ubiquinol-8  (cytosol)

15. 2-Octaprenylphenol hydroxylase (anaerobic)
   2-Octaprenylphenol + 2 ATP + 3 Water + Nicotinamide adenine dinucleotide → 2-Octaprenyl-6-hydroxyphenol + 2 ADP + 3 proton + Nicotinamide adenine dinucleotide - reduced + 2 hydrogenphosphate  (cytosol)

16. isochorismate synthase, EC 5.4.99.6
   chorismate ⇌ Isochorismate  (cytosol)
   Genes: 754091.3.2829.peg

17. 2-succinyl-5-enolpyruvyl-6-hydroxy-3-cyclohexene-1-carboxylic-acid synthase, EC 2.2.1.9
   2-Oxoglutarate + proton + Isochorismate → 2-Succinyl-5-enolpyruvyl-6-hydroxy-3-cyclohexene-1-carboxylate + Carbon dioxide  (cytosol)
   Genes: 754091.3.2828.peg

18. 2-succinyl-6-hydroxy-2,4-cyclohexadiene-1-carboxylate synthase, EC 4.2.99.20
   2-Succinyl-5-enolpyruvyl-6-hydroxy-3-cyclohexene-1-carboxylate → 2-Succinyl-6-hydroxy-2,4-cyclohexadiene-1-carboxylate + Pyruvate  (cytosol)
   Genes: 754091.3.2827.peg

19. O-succinylbenzoate-CoA synthase, EC 4.2.1.-
   2-Succinyl-6-hydroxy-2,4-cyclohexadiene-1-carboxylate → Water + o-Succinylbenzoate  (cytosol)
   Genes: 754091.3.2825.peg

20. o-succinylbenzoate-CoA ligase, EC 6.2.1.26
   ATP + Coenzyme A + o-Succinylbenzoate → AMP + Diphosphate + O-Succinylbenzoyl-CoA  (cytosol)
   Genes: 754091.3.2824.peg

21. 1,4-dihydroxy-2-naphthoyl-CoA synthase
   proton + O-Succinylbenzoyl-CoA → 1,4-Dihydroxy-2-naphthoyl-CoA + Water  (cytosol)
   Genes: BE85_RS10030

22. 1,4-dihydroxy-2-naphthoyl-CoA hydrolase
   1,4-Dihydroxy-2-naphthoyl-CoA + Water → Coenzyme A + 1,4-Dihydroxy-2-naphthoate + proton  (cytosol)
   Genes: 754091.3.2044.peg

23. 1,4-dihydroxy-2-naphthoate octaprenyltransferase
   1,4-Dihydroxy-2-naphthoate + all-trans-Octaprenyl diphosphate → 2-Demethylmenaquinone 8 + Carbon dioxide + proton + Diphosphate  (cytosol)
   Genes: 754091.3.4157.peg

24. naphthoate synthase, EC 4.1.3.36
   O-Succinylbenzoyl-CoA → Coenzyme A + 1,4-Dihydroxy-2-naphthoate  (cytosol)
   Genes: 754091.3.2826.peg

Subsystem: Ubiquinone and other terpenoid-quinone biosynthesis